SRR9220353.asm1 (Gibbons-Lab/2021_microbiome_course_data): Sterol Biosynthesis
Organism: an organism or community that the file does not name
4 reactions and 1 gene.
The model file names no subsystems; reactions are grouped by the subsystem or pathway that their identifiers have in BiGG, VMH, KEGG or MetaCyc, so a group may be only a fragment of its pathway.

1. Hydroxymethylglutaryl CoA reductase (HMGCOAR), EC 1.1.1.34
   CoA + R Mevalonate + 2 NADP+ ⇌ 2 H+ + Hydroxymethylglutaryl CoA + 2 NADPH  (cytosol)
   MetaNetX MNXR100659

2. Mevalonate kinase  atp (MEVK1), EC 2.7.1.36
   ATP + R Mevalonate → R 5 Phosphomevalonate + ADP + H+  (cytosol)
   Genes: k141_111_848
   Rhea 17065, 17066; KEGG R02245; MetaNetX MNXR101495

3. Phosphomevalonate kinase (PMEVK), EC 2.7.4.2
   R 5 Phosphomevalonate + ATP → R 5 Diphosphomevalonate + ADP  (cytosol)
   Rhea 16341, 16342; KEGG R03245; MetaNetX MNXR103043

4. Diphosphomevalonate decarboxylase (DPMVD), EC 4.1.1.33
   R 5 Diphosphomevalonate + ATP → ADP + CO2 + Isopentenyl diphosphate + Phosphate  (cytosol)
   Rhea 23732, 23733; KEGG R01121; MetaNetX MNXR97776